Fatty acid oxidation in Staphylococcus aureus subsp aureus MRGR3
Subsystem of AGORA2 Staphylococcus aureus subsp aureus MRGR3, a genome-scale metabolic model of Staphylococcus aureus subsp aureus MRGR3, version 2.01. It holds 9 reactions and 8 genes.

1. acetyl-CoA C-acyltransferase (butanoyl-CoA) (r) (ACACT2r), EC 2.3.1.16
   Acetyl-CoA + Butanoyl-CoA <=> 3-Oxohexanoyl-CoA + CoA  (cytosol)
   Genes: (MRGR3_RS15535 or MRGR3_RS18065 or MRGR3_RS06575) or (MRGR3_RS06575 or MRGR3_RS15535)
   MetaNetX MNXR343

2. acetyl-CoA C-acyltransferase (hexanoyl-CoA) (r) (ACACT3r), EC 2.3.1.16
   Acetyl-CoA + Hexanoyl-CoA (n-C6:0CoA) <=> 3-Oxooctanoyl-CoA + CoA  (cytosol)
   Genes: MRGR3_RS06575 or MRGR3_RS18065 or MRGR3_RS15535
   MetaNetX MNXR344

3. acetyl-CoA C-acyltransferase (octanoyl-CoA) (r) (ACACT4r), EC 2.3.1.16
   Acetyl-CoA + Octanoyl-CoA (n-C8:0CoA) <=> 3-Oxodecanoyl-CoA + CoA  (cytosol)
   Genes: MRGR3_RS15535 or MRGR3_RS18065 or MRGR3_RS06575
   MetaNetX MNXR345

4. acetyl-CoA C-acyltransferase (decanoyl-CoA) (r) (ACACT5r), EC 2.3.1.16
   Acetyl-CoA + Decanoyl-CoA (n-C10:0CoA) <=> 3-Oxododecanoyl-CoA + CoA  (cytosol)
   Genes: MRGR3_RS06575 or MRGR3_RS18065 or MRGR3_RS15535
   MetaNetX MNXR346

5. acetyl-CoA C-acyltransferase (dodecanoyl-CoA) (r) (ACACT6r), EC 2.3.1.16
   Acetyl-CoA + Dodecanoyl-CoA (n-C12:0CoA) <=> 3-Oxotetradecanoyl-CoA + CoA  (cytosol)
   Genes: MRGR3_RS06575 or MRGR3_RS15535 or MRGR3_RS18065
   MetaNetX MNXR347

6. acetyl-CoA C-acyltransferase (tetradecanoyl-CoA) (r) (ACACT7r), EC 2.3.1.16
   Acetyl-CoA + Tetradecanoyl-CoA (n-C14:0CoA) <=> 3-oxopalmitoyl-CoA(4-) + CoA  (cytosol)
   Genes: MRGR3_RS06575 or MRGR3_RS15535 or MRGR3_RS18065
   MetaNetX MNXR348

7. Acetyl Coenzyme A Carboxylase (ACCOAC), EC 6.4.1.2
   Acetyl-CoA + ATP + Bicarbonate => ADP + H+ + Malonyl-CoA + phosphate  (cytosol)
   Genes: MRGR3_RS16410 or MRGR3_RS16405
   Rhea 11311; KEGG R00742; MetaNetX MNXR95219

8. Malonyl Coenzyme A-Acp Transacylase (MCOATA), EC 2.3.1.85
   acyl carrier protein + Malonyl-CoA <=> CoA + Malonyl-[acyl-carrier protein]  (cytosol)
   Genes: MRGR3_RS04520
   MetaNetX MNXR35619

9. Acetyl Coenzyme A Acp Transacylase (ACOATA), EC 2.3.1.38
   acyl carrier protein + Acetyl-CoA <=> Acetyl-ACP + CoA  (cytosol)
   Genes: MRGR3_RS07795 and MRGR3_RS07800
   MetaNetX MNXR35617

Genes: MRGR3_RS15535, MRGR3_RS18065, MRGR3_RS06575, MRGR3_RS16410, MRGR3_RS16405, MRGR3_RS07795, MRGR3_RS07800, MRGR3_RS04520